One subsystem of SRR9219898.asm1 (Gibbons-Lab/2021_microbiome_course_data), a genome-scale metabolic model of an organism or community that the file does not name: 30 reactions and 27 genes.
The model file names no subsystems; reactions are grouped by the subsystem or pathway that their identifiers have in BiGG, VMH, KEGG or MetaCyc, so a group may be only a fragment of its pathway.

reaction | equation | compartment | EC | gene rule | PMID
Acireductone dioxygenase | 1,2-Dihydroxy-5-(methylthio)pent-1-en-3-one + O2 => 4-Methylthio-2-oxobutanoate + Formate + H+ | cytosol | 1.13.11.54 | - | -
Methionine transaminase | 4-Methylthio-2-oxobutanoate + L-Glutamate <=> 2-Oxoglutarate + H+ + L-Methionine | cytosol | 2.6.1.5, 2.6.1.57 | k141_143_20 or k141_14_48 | -
Methionine adenosyltransferase | ATP + H2O + L-Methionine => S-Adenosyl-L-methionine + Phosphate + Diphosphate | cytosol | 2.5.1.6 | k141_133_91 | -
Cytosine 5 methyltransferase | S-Adenosyl-L-methionine + Cytosine <=> 5-Methylcytosine + S-Adenosyl-L-homocysteine + H+ | cytosol | 2.1.1.37 | k141_63_6 | -
S-adenosylhomocysteine nucleosidase | S-Adenosyl-L-homocysteine + H2O => Adenine + S-Ribosyl-L-homocysteine | cytosol | 3.2.2.9 | k141_184_42 or k141_184_43 | -
S-ribosylhomocysteine cleavage enzyme | S-Ribosyl-L-homocysteine => 4,5-dihydroxy-2,3-pentanedione + L-Homocysteine | cytosol | 4.4.1.21 | k141_40_57 | -
Autoinducer-2 kinase | ATP + 4,5-dihydroxy-2,3-pentanedione => ADP + (4S)-4-hydroxy-5-phosphonooxypentane-2,3-dione + H+ | cytosol | - | k141_85_2 | -
Phospho-AI-2 isomerase | (4S)-4-hydroxy-5-phosphonooxypentane-2,3-dione => 3-hydroxy-5-phosphonooxypentane-2,4-dione | cytosol | - | k141_85_9 | -
3-hydroxy-2,4-pentadione 5-phosphate thiolase | CoA + 3-hydroxy-5-phosphonooxypentane-2,4-dione => Acetyl-CoA + Dihydroxyacetone phosphate | cytosol | - | k141_85_8 | -
Homoserine O trans acetylase | Acetyl-CoA + L-Homoserine => O Acetyl L homoserine + CoA | cytosol | 2.3.1.31 | k141_14_4 or k141_53_59 | -
O acetylhomoserine  thiol  lyase | O Acetyl L homoserine + Methanethiol => Acetate + H+ + L-Methionine | cytosol | 2.5.1.49 | k141_47_4 | -
Metb1 (rev) | O Acetyl L homoserine + L-Cysteine <=> Acetate + L-Cystathionine + H+ | cytosol | 2.5.1.48 | k141_151_29 | -
Cystathionine g lyase | L-Cystathionine + H2O => 2-Oxobutanoate + L-Cysteine + Ammonium | cytosol | 4.4.1.1 | k141_151_29 or k141_53_59 | -
O-succinylhomoserine lyase (L-cysteine) | L-Cysteine + O-Succinyl-L-homoserine => L-Cystathionine + H+ + Succinate | cytosol | 2.5.1.48 | k141_151_29 | -
Cystathionine b-lyase | L-Cystathionine + H2O => L-Homocysteine + Ammonium + Pyruvate | cytosol | 4.4.1.8 | k141_151_29 or k141_225_45 or k141_45_93 or k141_53_59 | -
Adenosylhomocysteinase | S-Adenosyl-L-homocysteine + H2O <=> Adenosine + L-Homocysteine | cytosol | 3.3.1.1 | k141_184_43 | -
Cystathionine beta synthase | L-Homocysteine + L-Serine => L-Cystathionine + H2O | cytosol | 4.2.1.22 | k141_47_4 | -
Homocysteine S-methyltransferase | S-Adenosyl-L-methionine + L-Homocysteine => S-Adenosyl-L-homocysteine + H+ + L-Methionine | cytosol | 2.1.1.10 | k141_14_10 or k141_25_56 | -
Methionine g lyase | H2O + L-Methionine => 2-Oxobutanoate + Methanethiol + Ammonium | cytosol | 4.4.1.11 | k141_151_29 | -
MS_1 | L-Homocysteine + 5 Methyltetrahydropteroyltri L glutamate C25H36N8O12 <=> Tetrahydropteroyltri L glutamate C24H34N8O12 + L-Methionine | cytosol | - | k141_94_72 | -
Homocysteine Methyltransferase | L-Homocysteine + S-Methyl-L-methionine => H+ + 2 L-Methionine | cytosol | 2.1.1.10 | - | -
Methionine synthase | 5-Methyltetrahydrofolate + L-Homocysteine => H+ + L-Methionine + 5,6,7,8-Tetrahydrofolate | cytosol | 2.1.1.13 | k141_149_15 or k141_14_10 or (k141_149_15 and k141_14_10) | -
5 methyltetrahydropteroyltriglutamate homocysteine S methyltransferase | L-Homocysteine + 5 Methyltetrahydropteroyltri L glutamate C25H36N8O12 => Tetrahydropteroyltri L glutamate C24H34N8O12 + L-Methionine | cytosol | 2.1.1.14 | k141_149_15 | -
O succinylhomoserine lyase  H2S | Hydrogen sulfide + O-Succinyl-L-homoserine <=> L-Homocysteine + Succinate + H+ | cytosol | 2.5.1.-, 2.5.1.48 | k141_151_29 or k141_53_59 | -
O-succinylhomoserine lyase (H2S) | Hydrogen sulfide + O-Succinyl-L-homoserine <=> H+ + L-Homocysteine + Succinate | cytosol | 2.5.1.-, 2.5.1.48 | k141_151_29 or k141_53_59 | -
O acetylhomoserine  thiol  lyase | O Acetyl L homoserine + Hydrogen sulfide => Acetate + H+ + L-Homocysteine | cytosol | 2.5.1.49 | k141_151_29 or k141_53_59 | -
Homoserine O-succinyltransferase | L-Homoserine + Succinyl-CoA => CoA + O-Succinyl-L-homoserine | cytosol | 2.3.1.46 | k141_14_4 | -
O succinylhomoserine lyase  elimination   reversible | H2O + O-Succinyl-L-homoserine => 2-Oxobutanoate + H+ + Ammonium + Succinate | cytosol | 2.5.1.48, 4.2.99.9 | k141_151_29 | -
L-methionine-S-oxide reductase | L-Methionine Sulfoxide + Reduced thioredoxin => H2O + L-Methionine + Oxidized thioredoxin | cytosol | 1.8.4.13, 1.8.4.14 | k141_235_90 or (k141_169_46 and k141_172_16) or (k141_169_46 and k141_94_104) or (k141_172_16 and k141_235_90) or (k141_172_16 and k141_63_131) or (k141_235_90 and k141_44_118) or (k141_235_90 and k141_94_104) or (k141_44_118 and k141_63_131) or (k141_63_131 and k141_94_104) | -
L-methionine-R-sulfoxide reductase | L-methionine-R-sulfoxide + Reduced thioredoxin => H2O + L-Methionine + Oxidized thioredoxin | cytosol | 1.8.4.14 | k141_108_107 or k141_172_16 or k141_235_90 or k141_94_104 or (k141_108_107 and k141_172_16) or (k141_108_107 and k141_94_104) or (k141_172_16 and k141_235_90) or (k141_172_16 and k141_63_131) or (k141_235_90 and k141_44_118) or (k141_235_90 and k141_94_104) or (k141_44_118 and k141_63_131) or (k141_63_131 and k141_94_104) | -

Subsystem: Methionine Metabolism